# Cardiolipin Biosynthesis CL(18:1(9Z)/18:2(9Z,11Z)/18:2(9Z,11Z)/16:1(9Z)) (SMP0214749)

Organism: Homo sapiens
Category: Metabolite Pathway / Metabolic

## Summary
Cardiolipin (CL) is an important component of the inner mitochondrial membrane where it constitutes about 20% of the total lipid composition. It is essential for the optimal function of numerous enzymes that are involved in mitochondrial energy metabolism (Wikipedia). Cardiolipin biosynthesis occurs mainly in the mitochondria, but there also exists an alternative synthesis route for CDP-diacylglycerol that takes place in the endoplasmic reticulum. This second route may supplement this pathway. All membrane-localized enzymes are coloured dark green in the image. First, dihydroxyacetone phosphate (or glycerone phosphate) from glycolysis is used by the cytosolic enzyme glycerol-3-phosphate dehydrogenase [NAD(+)] to synthesize sn-glycerol 3-phosphate. Second, the mitochondrial outer membrane enzyme glycerol-3-phosphate acyltransferase esterifies an acyl-group to the sn-1 position of sn-glycerol 3-phosphate to form 1-acyl-sn-glycerol 3-phosphate (lysophosphatidic acid or LPA). Third, the enzyme 1-acyl-sn-glycerol-3-phosphate acyltransferase converts LPA into phosphatidic acid (PA or 1,2-diacyl-sn-glycerol 3-phosphate) by esterifying an acyl-group to the sn-2 position of the glycerol backbone. PA is then transferred to the inner mitochondrial membrane to continue cardiolipin synthesis. Fourth, magnesium-dependent phosphatidate cytidylyltransferase catalyzes the conversion of PA into CDP-diacylglycerol. Fifth, CDP-diacylglycerol--glycerol-3-phosphate 3-phosphatidyltransferase synthesizes phosphatidylglycerophosphate (PGP). Sixth, phosphatidylglycerophosphatase and protein-tyrosine phosphatase dephosphorylates PGP to form phosphatidylglycerol (PG). Last, cardiolipin synthase catalyzes the synthesis of cardiolipin by transferring a phosphatidyl group from a second CDP-diacylglycerol to PG. It requires a divalent metal cation cofactor.

## Reactions among these elements
1. Dihydroxyacetone phosphate + NADH => Glycerol 3-phosphate + NAD; catalysed by Glycerol-3-phosphate dehydrogenase [NAD(+)], cytoplasmic (GPD1)
2. Oleoyl-CoA + Glycerol 3-phosphate => Coenzyme A + LysoPA(18:1(9Z)/0:0); catalysed by Glycerol-3-phosphate acyltransferase (GPAM), glycerol-3-phosphate acyltransferase

## Proteins
Glycerol-3-phosphate dehydrogenase [NAD(+)], cytoplasmic (GPD1, P21695); 1-Acyl-sn-glycerol-3-phosphate acyltransferase epsilon (AGPAT5, Q9NUQ2); Phosphatidate cytidylyltransferase 2 (CDS2, O95674); CDP-diacylglycerol--glycerol-3-phosphate 3-phosphatidyltransferase, mitochondrial (PGS1, Q32NB8); Phosphatidylglycerophosphatase and protein-tyrosine phosphatase 1 (PTPMT1, Q8WUK0); Cardiolipin synthase (CRLS1, Q9UJA2); Glycerol-3-phosphate acyltransferase

## Genes in the diagram
GPAM

## Metabolites
(9Z,11Z)-Octadecadienoyl-CoA; Coenzyme A; Cytidine monophosphate; Cytidine triphosphate; Dihydroxyacetone phosphate; Glycerol 3-phosphate; Hydrogen Ion; LysoPA(18:1(9Z)/0:0); NAD; NADH; Oleoyl-CoA; PG(16:0/16:0); Phosphate; Pyrophosphate; Water

## References
PMID 16678169, PMID 21173190, PMID 22409430, PMID 16460752, PMID 24549054, PMID 7772607, PMID 14702039, PMID 17974005